ecoli_k12_genome (kshitijtandon/fisabio-gapseq-workshop): L-tyrosine biosynthesis I
Organism: an organism or community that the file does not name
4 reactions and 4 genes.

1. L-Tryptophan:2-oxoglutarate aminotransferase (rxn00483_c0), EC 2.6.1.1, 2.6.1.57, 2.6.1.27
   2-Oxoglutarate + L-Tryptophan <-> L-Glutamate + Indolepyruvate  (cytosol)
   Genes: NP_415448.1 or NP_418478.1

2. 5-Hydroxy-L-tryptophan:2-oxoglutarate aminotransferase (rxn01947_c0), EC 2.6.1.1, 2.6.1.57, 2.6.1.27
   2-Oxoglutarate + 5-Hydroxy-L-tryptophan <-> L-Glutamate + 5-Hydroxyindolepyruvate  (cytosol)
   Genes: NP_415448.1 or NP_418478.1

3. Chorismate pyruvatemutase (rxn01256_c0), EC 5.4.99.5
   Chorismate -> Prephenate  (cytosol)
   Genes: NP_417090.1 or NP_417091.1

4. Prephenate:NAD+ oxidoreductase(decarboxylating) (rxn01268_c0), EC 1.3.1.12
   NAD + Prephenate -> CO2 + NADH + p-hydroxyphenylpyruvate  (cytosol)
   Genes: NP_417091.1

Genes: NP_415448.1, NP_418478.1, NP_417090.1, NP_417091.1